One subsystem of 39496.16 (emmamglass/ProbioticsAndWomensHealth), a genome-scale metabolic model of Eubacterium ventriosum: 15 reactions and 16 genes.
The model file names no subsystems; reactions are grouped by the subsystem or pathway that their identifiers have in BiGG, VMH, KEGG or MetaCyc, so a group may be only a fragment of its pathway.
The model names genes by KEGG entries, such as lcd:clem_03040. These are probably homologs, not this organism's own genes.

- H2O + GTP => 8-amino-2,12,12-trihydroxy-4,4a,5a,6,9,10,11,11a,12,12a-decahydro-[1,3,2]dioxaphosphinino[4',5':5,6]pyrano[3,2-g]pteridine 2-oxide + PPi + H+ in the cytosol. Molybdenum Cofactor Biosynthesis Protein 1 (EC 4.1.99.18), encoded by lcd:clem_03040 or mpz:Marpi_1498 or bok:DM82_5620 or mtuh:I917_06110 or mif:Metin_0641 or mbas:ALGA_0390.
- H2O + GTP => Formamidopyrimidine nucleoside triphosphate + H+ in the cytosol. Gtp 8,9-Hydrolase (EC 3.5.4.16), encoded by rto:RTO_04670 or cls:CXIVA_24410.
- H2O + Formamidopyrimidine nucleoside triphosphate <=> 2,5-Diaminopyrimidine nucleoside triphosphate + Formate + H+ in the cytosol. Formamidopyrimidine Nucleoside Triphosphate Amidohydrolase (EC 3.5.4.16), encoded by rto:RTO_04670 or cls:CXIVA_24410.
- 2,5-Diaminopyrimidine nucleoside triphosphate <=> 2,5-Diamino-6-(5'-triphosphoryl-3',4'-trihydroxy-2'-oxopentyl)- amino-4-oxopyrimidine in the cytosol. 2,5-Diaminopyrimidine Nucleoside Triphosphate Mutase (EC 3.5.4.16), encoded by rto:RTO_04670 or cls:CXIVA_24410.
- 2,5-Diamino-6-(5'-triphosphoryl-3',4'-trihydroxy-2'-oxopentyl)- amino-4-oxopyrimidine => H2O + 7,8-Dihydroneopterin 3'-triphosphate in the cytosol. 2-Amino-4-Hydroxy-6-(Erythro-1,2,3-Trihydroxypropyl) Dihydropteridine Triphosphate Hydrolase (EC 3.5.4.16), encoded by rto:RTO_04670 or cls:CXIVA_24410.
- 7,8-Dihydroneopterin 3'-triphosphate <=> Triphosphate + 6-Pyruvoyltetrahydropterin in the cytosol. 2-Amino-4-Hydroxy-6-(Erythro-1,2,3-Trihydroxypropyl) Dihydropteridine Triphosphate Lyase (EC 4.2.3.12), encoded by arf:AR1Y2_1410.
- H2O + 7,8-Dihydroneopterin 3'-triphosphate <=> 2-amino-4-oxo-3,4,5,6,7,8-hexahydropteridine-6-carboxylate + Acetaldehyde + H+ + Triphosphate in the cytosol. 7,8-Dihydroneopterin 3'-Triphosphate Acetaldehyde-Lyase (6-Carboxy-5,6,7,8-Tetrahydropterin And Triphosphate-Forming) (EC 4.1.2.50), encoded by arf:AR1Y2_1410.
- H2O + 7,8-Dihydroneopterin 3'-triphosphate => Dihydroneopterin phosphate + PPi + H+ in the cytosol. Dihydroneopterin triphosphate pyrophosphatase (EC 3.6.1.-, 3.6.1.67), encoded by clj:CLJU_c24630 or fpn:ABE65_010730.
- L-Glutamine + Chorismate <=> ADC + L-Glutamate in the cytosol. Aminodeoxychorismate Synthase (EC 2.6.1.85), encoded by roa:Pd630_LPD03332.
- ATP + L-Glutamate + Dihydropteroate => ADP + Phosphate + H+ + Dihydrofolate in the cytosol. 7,8-dihydrofolate synthetase (EC 6.3.2.12, 6.3.2.17), encoded by anr:Ana3638_20110.
- Dihydroneopterin <=> Glycolaldehyde + 6-hydroxymethyl dihydropterin in the cytosol. Dihydroneopterin Aldolase (EC 4.1.2.25), encoded by amic:Ami3637_00965.
- 6-hydroxymethyl dihydropterin + ABEE <=> H2O + Dihydropteroate in the cytosol. 2-Amino-4-hydroxy-6-hydroxymethyl-7,8-dihydropteridine:4- (EC 2.5.1.15), encoded by bprl:CL2_10180.
- ATP + 6-hydroxymethyl dihydropterin <=> AMP + 2 H+ + 2-Amino-4-hydroxy-6-hydroxymethyl-7-8-dihydropteridinediphosphate in the cytosol. 2-amino-4-hydroxy-6-hydroxymethyldihydropteridine diphosphokinase (EC 2.7.6.3), encoded by amic:Ami3637_00965.
- ABEE + 2-Amino-4-hydroxy-6-hydroxymethyl-7-8-dihydropteridinediphosphate => Dihydropteroate + PPi in the cytosol. (2-amino-4-hydroxy-7,8-dihydropteridin-6-yl)methyl-diphosphate:4-aminobenzoate 2-amino-4-hydroxydihydropteridine-6-methenyltransferase (EC 2.5.1.15), encoded by bprl:CL2_10180.
- 2-amino-4-oxo-4,7-dihydro-3H-pyrrolo[2,3-d]pyrimidine-5-carboxylate + ATP + NH3 => 7-Cyano-7-deazaguanine + H2O + ADP + Phosphate + H+ in the cytosol. 7-carboxy-7-carbaguanine:ammonia ligase (ADP-forming) (EC 6.3.4.20), encoded by rum:CK1_29280.

Genes: arf:AR1Y2_1410, clj:CLJU_c24630, fpn:ABE65_010730, lcd:clem_03040, mpz:Marpi_1498, bok:DM82_5620, mtuh:I917_06110, mif:Metin_0641, mbas:ALGA_0390, rto:RTO_04670, cls:CXIVA_24410, bprl:CL2_10180, roa:Pd630_LPD03332, amic:Ami3637_00965, anr:Ana3638_20110, rum:CK1_29280

Subsystem: Folate biosynthesis